SRR9206170.asm1 (Gibbons-Lab/2021_microbiome_course_data): Pentose phosphate pathway
Organism: an organism or community that the file does not name
12 reactions and 12 genes.
The model file names no subsystems; reactions are grouped by the subsystem or pathway that their identifiers have in BiGG, VMH, KEGG or MetaCyc, so a group may be only a fragment of its pathway.

- D-Glucose 6-phosphate + NADP+ <-> 6-phospho-D-glucono-1,5-lactone + H+ + NADPH in the cytosol. Glucose 6-phosphate dehydrogenase (EC 1.1.1.363, 1.1.1.49), no gene assigned. Rhea 15841, 15842; KEGG R00835; MetaNetX MNXR99907.
- 6-phospho-D-glucono-1,5-lactone + H2O -> 6-Phospho-D-gluconate + H+ in the cytosol. 6-phosphogluconolactonase (EC 3.1.1.31), encoded by k141_312_24. Rhea 12556, 12557; KEGG R02035; MetaNetX MNXR102539.
- 6-Phospho-D-gluconate -> 2-Dehydro-3-deoxy-D-gluconate 6-phosphate + H2O in the cytosol. 6-phosphogluconate dehydratase (EC 4.2.1.12), encoded by k141_632_10. Rhea 17277, 17278; KEGG R02036; MetaNetX MNXR97898.
- 2-Dehydro-3-deoxy-D-gluconate 6-phosphate -> Glyceraldehyde 3-phosphate + Pyruvate in the cytosol. 2-dehydro-3-deoxy-phosphogluconate aldolase (EC 4.1.2.14, 4.1.2.55), no gene assigned. Rhea 17089, 17090; KEGG R05605; MetaNetX MNXR97897.
- Glyceraldehyde 3-phosphate + Sedoheptulose 7-phosphate <-> D-Erythrose 4-phosphate + D-Fructose 6-phosphate in the cytosol. Transaldolase (EC 2.2.1.2), encoded by k141_452_1. Rhea 17053, 17054; KEGG R01827; MetaNetX MNXR104715.
- Sedoheptulose 1,7-bisphosphate <-> Dihydroxyacetone phosphate + D-Erythrose 4-phosphate in the cytosol. Sedoheptulose 1,7-bisphosphate D-glyceraldehyde-3-phosphate-lyase (EC 4.1.2.13), encoded by k141_554_4 or k141_615_70. Rhea 30167, 30168; KEGG R01829; MetaNetX MNXR99461.
- D-Erythrose 4-phosphate + D-Xylulose 5-phosphate <-> D-Fructose 6-phosphate + Glyceraldehyde 3-phosphate in the cytosol. Transketolase (EC 2.2.1.1), encoded by k141_22_3 or k141_26_41. Rhea 27626, 27627; KEGG R01830; MetaNetX MNXR104869.
- Alpha-D-Ribose 5-phosphate + D-Xylulose 5-phosphate <-> Glyceraldehyde 3-phosphate + Sedoheptulose 7-phosphate in the cytosol. Transketolase (EC 2.2.1.1), encoded by k141_22_3 or k141_26_41. MetaNetX MNXR104868.
- ATP + Sedoheptulose 7-phosphate -> ADP + H+ + Sedoheptulose 1,7-bisphosphate in the cytosol. Phosphofructokinase (s7p) (EC 2.7.1.11), encoded by k141_20_15 or k141_714_32. Rhea 31443, 31444; KEGG R01843; MetaNetX MNXR102510.
- D-Glucose 6-phosphate <-> Beta D glucose 6 phosphate in the cytosol. Glucose 6 phosphate isomerase (EC 5.1.3.15, 5.3.1.9), encoded by k141_227_2. MetaNetX MNXR99909.
- Alpha-D-Ribose 5-phosphate <-> D-Ribulose 5-phosphate in the cytosol. Ribose-5-phosphate isomerase (EC 5.3.1.6), encoded by k141_366_19. MetaNetX MNXR104084.
- D-Ribulose 5-phosphate <-> D-Xylulose 5-phosphate in the cytosol. Ribulose 5-phosphate 3-epimerase (EC 5.1.3.1), encoded by k141_312_44. Rhea 13677, 13678; KEGG R01529; MetaNetX MNXR104083.

Genes: k141_632_10, k141_554_4, k141_615_70, k141_227_2, k141_20_15, k141_714_32, k141_312_24, k141_312_44, k141_366_19, k141_452_1, k141_22_3, k141_26_41